A KEGG organism pathway
Organism: Erysipelothrix inopinata (Prokaryotes > Bacteria > other Bacillota > Erysipelothrix) (part 3 of 4)
Derived from the reference map by orthology, which does not show that the pathway is active here.

[Further reactions]
* (3R)-3-Hydroxyoctadecanoyl-[acyl-carrier protein] <=> (2E)-Octadecenoyl-[acp]. (3R)-3-Hydroxyoctadecanoyl-[acyl-carrier protein] <=> (2E)-Octadecenoyl-[acp] + H2O (R07764, EC 2.3.1.-, 4.2.1.-). Catalysed by 3-hydroxyacyl-[acyl-carrier-protein] dehydratase: fabZ.
* Octanoic acid <=> [Lipoyl-carrier protein E2]-N6-octanoyl-L-lysine. ATP + Octanoic acid + Lipoyl-carrier protein E2 <=> [Lipoyl-carrier protein E2]-N6-octanoyl-L-lysine + AMP + Diphosphate (R12429, EC 6.3.1.20). Catalysed by lipoate---protein ligase: H9L01_06945.
* CoA <=> Acyl-carrier protein. CoA + Apo-[acyl-carrier protein] <=> Adenosine 3',5'-bisphosphate + Acyl-carrier protein (R01625, EC 2.7.8.-). Catalysed by 4'-phosphopantetheinyl transferase: H9L01_05700.
* Crotonoyl-CoA <=> Butanoyl-CoA. Butanoyl-CoA + NAD+ <=> Crotonoyl-CoA + NADH + H+ (R01171, EC 1.3.1.44). Catalysed by enoyl-[acyl-carrier protein] reductase / trans-2-enoyl-CoA reductase (NAD+): H9L01_03695.
* Propanoyl-CoA <=> Propanoyl phosphate. Propanoyl-CoA + Orthophosphate <=> Propanoyl phosphate + CoA (R00921, EC 2.3.1.8). Catalysed by phosphate acetyltransferase: pta.
* Fumarate <=> L-Aspartate. L-Aspartate <=> Fumarate + Ammonia (R00490, EC 4.3.1.1). Catalysed by aspartate ammonia-lyase: H9L01_03345.
* L-Glutamate <=> L-Glutamine. L-Glutamine + H2O <=> L-Glutamate + Ammonia (R00256, EC 6.3.5.5). Catalysed by carbamoyl-phosphate synthase large subunit: carB; carbamoyl-phosphate synthase small subunit: H9L01_10505.
* L-Glutamate <=> D-Glutamate (R00260, EC 5.1.1.3). Catalysed by glutamate racemase: H9L01_06465.
* Acetaldehyde <=> Acetate. Acetaldehyde + NAD+ + H2O <=> Acetate + NADH + H+ (R00710, EC 1.2.1.3). Catalysed by aldehyde dehydrogenase (NAD+): H9L01_02685.
* Pyruvate <=> Acetyl-CoA. Pyruvate + CoA + NAD+ <=> Acetyl-CoA + CO2 + NADH + H+ (R00209, EC 1.2.1.104). Catalysed by pyruvate dehydrogenase E1 component subunit alpha: pdhA (H9L01_00040), pdhA (H9L01_06950); pyruvate dehydrogenase E1 component subunit beta: H9L01_00035, H9L01_06955; dihydrolipoyl dehydrogenase: lpdA; pyruvate dehydrogenase E2 component (dihydrolipoyllysine-residue acetyltransferase): H9L01_06960.
* Pyruvate <=> Acetyl-CoA. Acetyl-CoA + Formate <=> CoA + Pyruvate (R00212, EC 2.3.1.54). Catalysed by formate C-acetyltransferase: pflB (H9L01_02340), pflB (H9L01_02465).
* Pyruvate <=> (S)-Lactate. (S)-Lactate + NAD+ <=> Pyruvate + NADH + H+ (R00703, EC 1.1.1.27). Catalysed by L-lactate dehydrogenase: H9L01_02255, H9L01_05270.
* Pyruvate <=> (R)-Lactate. (R)-Lactate + NAD+ <=> Pyruvate + NADH + H+ (R00704, EC 1.1.1.28). Catalysed by D-lactate dehydrogenase: H9L01_04170, H9L01_05585.
* Pyruvate <=> L-Cysteine. L-Cysteine + H2O <=> Hydrogen sulfide + Pyruvate + Ammonia (R00782, EC 4.4.1.13). Catalysed by cysteine-S-conjugate beta-lyase: H9L01_02085, H9L01_04625, H9L01_04865.
* L-Cystine <=> Thiocysteine. L-Cystine + H2O <=> Pyruvate + Ammonia + Thiocysteine (R02408, EC 4.4.1.13). Catalysed by cysteine-S-conjugate beta-lyase: H9L01_02085, H9L01_04625, H9L01_04865.
* L-Cysteine + [Enzyme]-cysteine <=> [Enzyme]-S-sulfanylcysteine. [Enzyme]-cysteine + L-Cysteine <=> [Enzyme]-S-sulfanylcysteine + L-Alanine (R07460, EC 2.8.1.7). Catalysed by cysteine desulfurase: H9L01_09585.
* Phosphoenolpyruvate <=> Pyruvate. Nucleoside triphosphate + Pyruvate <=> NDP + Phosphoenolpyruvate (R02320, EC 2.7.1.40). Catalysed by pyruvate kinase: pyk.
* Oxaloacetate <=> Pyruvate. Oxaloacetate + 2 Sodium cation <=> Pyruvate + CO2 + 2 Sodium cation (R12212, EC 7.2.4.2). Catalysed by carboxybiotin decarboxylase: H9L01_06275.
* 2-Oxoglutarate <=> Succinyl-CoA. 2-Oxoglutarate + CoA + NAD+ <=> Succinyl-CoA + CO2 + NADH + H+ (R08549, EC 1.2.1.105). Catalysed by dihydrolipoyl dehydrogenase: lpdA.
* 2-Hydroxy-6-oxoocta-2,4,7-trienoate <=> 3-Vinylcatechol. 3-Vinylcatechol + Oxygen <=> 2-Hydroxy-6-oxoocta-2,4,7-trienoate (R05404, EC 1.13.11.2). Catalysed by catechol 2,3-dioxygenase: H9L01_03055.
* (S)-3-Hydroxyisobutyrate <=> (S)-Methylmalonate semialdehyde. (S)-3-Hydroxyisobutyrate + NAD+ <=> (S)-Methylmalonate semialdehyde + NADH + H+ (R05066, EC 1.1.1.31). Catalysed by 3-hydroxyisobutyrate dehydrogenase: H9L01_09735.
* (S)-Methylmalonate semialdehyde <=> Methylmalonate. (S)-Methylmalonate semialdehyde + NAD+ + H2O <=> Methylmalonate + NADH + H+ (R03869, EC 1.2.1.3). Catalysed by aldehyde dehydrogenase (NAD+): H9L01_02685.
* L-Phenylalanine <=> N-Acetyl-L-phenylalanine. Acetyl-CoA + L-Phenylalanine <=> CoA + N-Acetyl-L-phenylalanine (R00693, EC 2.3.1.53). Catalysed by L-phenylalanine/L-methionine N-acetyltransferase: H9L01_00985.
* L-Phenylalanine <=> Phenethylamine. L-Phenylalanine <=> Phenethylamine + CO2 (R00699, EC 4.1.1.28). Catalysed by aromatic-L-amino-acid/L-tryptophan decarboxylase: H9L01_03780.
* D-Fructose 6-phosphate <=> D-Fructose 1,6-bisphosphate. Diphosphate + D-Fructose 6-phosphate <=> Orthophosphate + D-Fructose 1,6-bisphosphate (R00764, EC 2.7.1.90). Catalysed by ATP-dependent phosphofructokinase / diphosphate-dependent phosphofructokinase: H9L01_00225.
* GTP <=> Guanosine 3'-diphosphate 5'-triphosphate. ATP + GTP <=> AMP + Guanosine 3'-diphosphate 5'-triphosphate (R00429, EC 2.7.6.5). Catalysed by GTP diphosphokinase / guanosine-3',5'-bis(diphosphate) 3'-diphosphatase: H9L01_09430; GTP pyrophosphokinase: H9L01_03200.
* Guanosine 3',5'-bis(diphosphate) <=> GDP. Guanosine 3',5'-bis(diphosphate) + H2O <=> GDP + Diphosphate (R00336, EC 3.1.7.2). Catalysed by GTP diphosphokinase / guanosine-3',5'-bis(diphosphate) 3'-diphosphatase: H9L01_09430.
* GDP <=> GTP. GTP + Pyruvate <=> GDP + Phosphoenolpyruvate (R00430, EC 2.7.1.40). Catalysed by pyruvate kinase: pyk.
* Guanine <=> GMP. GMP + Diphosphate <=> Guanine + 5-Phospho-alpha-D-ribose 1-diphosphate (R01229, EC 2.4.2.22, 2.4.2.8). Catalysed by hypoxanthine phosphoribosyltransferase: hpt (H9L01_03380); xanthine phosphoribosyltransferase: H9L01_04785.
* Xanthine <=> Xanthosine 5'-phosphate. Xanthosine 5'-phosphate + Diphosphate <=> Xanthine + 5-Phospho-alpha-D-ribose 1-diphosphate (R02142, EC 2.4.2.22, 2.4.2.8). Catalysed by hypoxanthine phosphoribosyltransferase: hpt; xanthine phosphoribosyltransferase: H9L01_04785.
* Xanthosine <=> Xanthine. Xanthosine + Orthophosphate <=> Xanthine + alpha-D-Ribose 1-phosphate (R02297, EC 2.4.2.1). Catalysed by purine-nucleoside phosphorylase: H9L01_00950; purine-nucleoside phosphorylase: deoD.
* dGTP <=> dGMP. dGTP + H2O <=> dGMP + Diphosphate (R01855, EC 3.6.1.-). Catalysed by XTP/dITP diphosphohydrolase: rdgB (H9L01_07465).
* dGTP <=> Deoxyguanosine. dGTP + H2O <=> Deoxyguanosine + Triphosphate (R01856, EC 3.1.5.1). Catalysed by dGTPase: dgt (H9L01_05285).
* Deoxyguanosine <=> Guanine. Deoxyguanosine + Orthophosphate <=> Guanine + 2-Deoxy-D-ribose 1-phosphate (R01969, EC 2.4.2.1). Catalysed by purine-nucleoside phosphorylase: H9L01_00950; purine-nucleoside phosphorylase: deoD.
* GTP <=> dGTP. GTP + Formate <=> dGTP + CO2 + H2O (R11633, EC 1.1.98.6). Catalysed by ribonucleoside-triphosphate reductase (formate): H9L01_02095.
* Dihydrofolate <=> Folate. Dihydrofolate + NAD+ <=> Folate + NADH + H+ (R02235, EC 1.5.1.3). Catalysed by dihydrofolate reductase: H9L01_08800.
* Folate <=> Tetrahydrofolate. Tetrahydrofolate + 2 NAD+ <=> Folate + 2 NADH + 2 H+ (R00937, EC 1.5.1.3). Catalysed by dihydrofolate reductase: H9L01_08800.
* Folinic acid <=> 5,10-Methenyltetrahydrofolate. ATP + Folinic acid + H+ <=> ADP + Orthophosphate + 5,10-Methenyltetrahydrofolate (R02301, EC 6.3.3.2). Catalysed by 5-formyltetrahydrofolate cyclo-ligase: H9L01_09625.
* Tetrahydrofolate <=> 10-Formyltetrahydrofolate. L-Methionyl-tRNA + 10-Formyltetrahydrofolate <=> Tetrahydrofolate + N-Formylmethionyl-tRNA (R03940, EC 2.1.2.9). Catalysed by methionyl-tRNA formyltransferase: H9L01_09760.
* Tetrahydrofolate <=> 5,10-Methenyltetrahydrofolate. 5'-Phosphoribosylglycinamide + 5,10-Methenyltetrahydrofolate + H2O <=> 5'-Phosphoribosyl-N-formylglycinamide + Tetrahydrofolate (R04326, EC 2.1.2.2). Catalysed by phosphoribosylglycinamide formyltransferase 1: H9L01_08105.
* Folate <=> Tetrahydrofolate. Tetrahydrofolate + 2 NADP+ <=> Folate + 2 NADPH + 2 H+ (R00940, EC 1.5.1.3). Catalysed by dihydrofolate reductase: H9L01_08800.
* Dihydrofolate <=> Folate. Dihydrofolate + NADP+ <=> Folate + NADPH + H+ (R02236, EC 1.5.1.3). Catalysed by dihydrofolate reductase: H9L01_08800.
* Adenosine <=> Adenine. Adenosine + Orthophosphate <=> Adenine + alpha-D-Ribose 1-phosphate (R01561, EC 2.4.2.1). Catalysed by purine-nucleoside phosphorylase: H9L01_00950; purine-nucleoside phosphorylase: deoD.
* AMP <=> Adenine. AMP + Diphosphate <=> Adenine + 5-Phospho-alpha-D-ribose 1-diphosphate (R00190, EC 2.4.2.7). Catalysed by adenine phosphoribosyltransferase: H9L01_09435.
* 3',5'-Cyclic AMP <=> AMP. 3',5'-Cyclic AMP + H2O <=> AMP (R00191, EC 3.1.4.53). Catalysed by 3',5'-cyclic-AMP phosphodiesterase: sbcD (H9L01_08020).
* dATP <=> dADP. dATP + Pyruvate <=> dADP + Phosphoenolpyruvate (R01138, EC 2.7.1.40). Catalysed by pyruvate kinase: pyk.
* dADP <=> dAMP. ATP + dAMP <=> ADP + dADP (R01547, EC 2.7.4.3). Catalysed by adenylate kinase: H9L01_06040.
* Deoxyadenosine <=> Adenine. Deoxyadenosine + Orthophosphate <=> Adenine + 2-Deoxy-D-ribose 1-phosphate (R02557, EC 2.4.2.1). Catalysed by purine-nucleoside phosphorylase: H9L01_00950; purine-nucleoside phosphorylase: deoD.
* ATP <=> dATP. ATP + Formate <=> dATP + CO2 + H2O (R11634, EC 1.1.98.6). Catalysed by ribonucleoside-triphosphate reductase (formate): H9L01_02095.
* Methanesulfonic acid <=> Sulfite. Methanesulfonic acid + Reduced FMN + Oxygen <=> FMN + Sulfite + H2O + Formaldehyde (R10206, EC 1.14.14.34, 1.14.14.5). Catalysed by FMN reductase: H9L01_03690, H9L01_09180.
* L-Methionine <=> L-Methionine S-oxide. L-Methionine + Thioredoxin disulfide + H2O <=> L-Methionine S-oxide + Thioredoxin (R02025, EC 1.8.4.14). Catalysed by L-methionine (R)-S-oxide reductase: H9L01_09260.
* 1-(5'-Phosphoribosyl)-5-amino-4-imidazolecarboxamide <=> 5-Amino-4-imidazolecarboxyamide. 1-(5'-Phosphoribosyl)-5-amino-4-imidazolecarboxamide + Diphosphate <=> 5-Amino-4-imidazolecarboxyamide + 5-Phospho-alpha-D-ribose 1-diphosphate (R04378, EC 2.4.2.7). Catalysed by adenine phosphoribosyltransferase: H9L01_09435.
* Hypoxanthine <=> Adenine. Adenine + H2O <=> Hypoxanthine + Ammonia (R01244, EC 3.5.4.2). Catalysed by adenine deaminase: H9L01_00380.
* Hypoxanthine <=> Deoxyinosine. Deoxyinosine + Orthophosphate <=> Hypoxanthine + 2-Deoxy-D-ribose 1-phosphate (R02748, EC 2.4.2.1). Catalysed by purine-nucleoside phosphorylase: H9L01_00950; purine-nucleoside phosphorylase: deoD.
* IMP <=> Hypoxanthine. IMP + Diphosphate <=> Hypoxanthine + 5-Phospho-alpha-D-ribose 1-diphosphate (R01132, EC 2.4.2.8). Catalysed by hypoxanthine phosphoribosyltransferase: hpt.
* IMP <=> GMP. IMP + Ammonia + NADP+ <=> GMP + NADPH + H+ (R01134, EC 1.7.1.7). Catalysed by GMP reductase: guaC (H9L01_02835).
* Dimethylallyl diphosphate <=> tRNA containing 6-isopentenyladenosine. Dimethylallyl diphosphate + tRNA adenine <=> Diphosphate + tRNA containing 6-isopentenyladenosine (R01122, EC 2.5.1.75). Catalysed by tRNA dimethylallyltransferase: miaA (H9L01_03030).
* 2-Oxobutanoate <=> Propanoyl-CoA. 2-Oxobutanoate + CoA <=> Propanoyl-CoA + Formate (R06987, EC 2.3.1.54). Catalysed by formate C-acetyltransferase: pflB.
* D-Fructose <=> D-Fructose 6-phosphate. ATP + D-Fructose <=> ADP + D-Fructose 6-phosphate (R00760, EC 2.7.1.4). Catalysed by fructokinase: H9L01_01255.
* D-Fructose 1-phosphate <=> Glycerone phosphate. D-Fructose 1-phosphate <=> Glycerone phosphate + D-Glyceraldehyde (R02568, EC 4.1.2.13). Catalysed by fructose-bisphosphate aldolase, class I: H9L01_09900; fructose-bisphosphate aldolase, class II: fba.
* D-Fructose 1-phosphate <=> D-Fructose 1,6-bisphosphate. ATP + D-Fructose 1-phosphate <=> ADP + D-Fructose 1,6-bisphosphate (R13203, EC 2.7.1.56). Catalysed by 1-phosphofructokinase: pfkB (H9L01_05080).
* D-Mannose <=> D-Mannose 6-phosphate. Protein N(pi)-phospho-L-histidine + D-Mannose <=> Protein histidine + D-Mannose 6-phosphate (R02630, EC 2.7.1.191). Catalysed by mannose PTS system EIIA component: H9L01_05605; mannose PTS system EIIC component: H9L01_05595; mannose PTS system EIID component: H9L01_05600.
* D-Fructose <=> D-Fructose 1-phosphate. Protein N(pi)-phospho-L-histidine + D-Fructose <=> Protein histidine + D-Fructose 1-phosphate (R03232, EC 2.7.1.202). Catalysed by fructose PTS system EIIA component: H9L01_07135; fructose PTS system EIIB component: H9L01_07140; fructose PTS system EIIBC or EIIC component: H9L01_07145.
* alpha-D-Glucose <=> beta-D-Glucose (R01602, EC 5.1.3.3). Catalysed by aldose 1-epimerase: H9L01_01005, H9L01_06570.
* beta-D-Glucose <=> beta-D-Glucose 6-phosphate. ATP + beta-D-Glucose <=> ADP + beta-D-Glucose 6-phosphate (R01600, EC 2.7.1.2). Catalysed by glucokinase: H9L01_01140, H9L01_08875.
* alpha-D-Glucose 6-phosphate <=> alpha-D-Glucose. Protein N(pi)-phospho-L-histidine + D-Glucose <=> Protein histidine + alpha-D-Glucose 6-phosphate (R02738, EC 2.7.1.199). Catalysed by sugar PTS system EIIA component: H9L01_04605, H9L01_05530, H9L01_07580, H9L01_10000; maltose/glucose PTS system EIICB component: H9L01_04595.
* CTP <=> CMP. CTP + H2O <=> CMP + Diphosphate (R00515, EC 3.6.1.-). Catalysed by nucleoside triphosphate pyrophosphatase: maf (H9L01_01340), maf (H9L01_01640).
* Cytidine <=> Uridine. Cytidine + H2O <=> Uridine + Ammonia (R01878, EC 3.5.4.5). Catalysed by cytidine deaminase: cdd (H9L01_09405).
* Cytidine <=> Cytosine. Cytidine + Orthophosphate <=> Cytosine + alpha-D-Ribose 1-phosphate (R02296, EC 2.4.2.2). Catalysed by pyrimidine-nucleoside phosphorylase: H9L01_08795.
* CMP <=> Cytidine. ATP + Cytidine <=> ADP + CMP (R00513, EC 2.7.1.48). Catalysed by uridine kinase: udk (H9L01_09790).
* CMP <=> Cytidine. UTP + Cytidine <=> UDP + CMP (R00516). Catalysed by uridine kinase: udk.
* CMP <=> Cytidine. GTP + Cytidine <=> GDP + CMP (R00517, EC 2.7.1.48). Catalysed by uridine kinase: udk.
* CMP <=> Cytidine. dATP + Cytidine <=> dADP + CMP (R01548). Catalysed by uridine kinase: udk.
* CMP <=> Cytidine. dGTP + Cytidine <=> dGDP + CMP (R02091). Catalysed by uridine kinase: udk.
* CMP <=> Cytidine. dCTP + Cytidine <=> dCDP + CMP (R02371). Catalysed by uridine kinase: udk.
* CMP <=> Cytidine. dUTP + Cytidine <=> dUDP + CMP (R02372). Catalysed by uridine kinase: udk.
* CDP <=> CMP. ATP + CMP <=> ADP + CDP (R00512, EC 2.7.4.25). Catalysed by CMP/dCMP kinase: H9L01_08590.
* dUDP <=> dUMP. ATP + dUMP <=> ADP + dUDP (R02098, EC 2.7.4.9). Catalysed by dTMP kinase: H9L01_02850.
* dUMP <=> dCMP. dCMP + H2O <=> dUMP + Ammonia (R01663, EC 3.5.4.12). Catalysed by dCMP deaminase: H9L01_06440.
* dUTP <=> UTP. UTP + Formate <=> dUTP + CO2 + H2O (R11635, EC 1.1.98.6). Catalysed by ribonucleoside-triphosphate reductase (formate): H9L01_02095.
* CTP <=> dCTP. CTP + Formate <=> dCTP + CO2 + H2O (R11636, EC 1.1.98.6). Catalysed by ribonucleoside-triphosphate reductase (formate): H9L01_02095.
* Glutaconyl-1-CoA <=> Crotonoyl-CoA. Glutaconyl-1-CoA <=> Crotonoyl-CoA + CO2 (R03028, EC 1.3.8.6, 7.2.4.5). Catalysed by carboxybiotin decarboxylase: H9L01_06275.
* L-Serine <=> Dehydroalanine. L-Serine <=> Dehydroalanine + H2O (R00590, EC 4.3.1.17). Catalysed by L-serine dehydratase: sdaAB, sdaAA.
* L-Serine <=> 5,10-Methylenetetrahydromethanopterin. L-Serine + 5,6,7,8-Tetrahydromethanopterin <=> 5,10-Methylenetetrahydromethanopterin + Glycine + H2O (R09099, EC 2.1.2.1). Catalysed by glycine hydroxymethyltransferase: H9L01_02355.
* Chitin <=> N-Acetyl-D-glucosamine. Chitin + H2O <=> N-Acetyl-D-glucosamine + Chitin (R01206, EC 3.2.1.14). Catalysed by chitinase: H9L01_10485.
* Chitin <=> Chitobiose. Chitin + H2O <=> Chitobiose + Chitin (R02334, EC 3.2.1.14). Catalysed by chitinase: H9L01_10485.
* Chitobiose <=> N-Acetyl-D-glucosamine. Chitobiose + H2O <=> 2 N-Acetyl-D-glucosamine (R00022, EC 3.2.1.52). Catalysed by hexosaminidase: H9L01_01205.
* Hydroxyproline <=> L-1-Pyrroline-3-hydroxy-5-carboxylate. Hydroxyproline + NAD+ <=> L-1-Pyrroline-3-hydroxy-5-carboxylate + NADH + H+ (R03291, EC 1.5.1.2). Catalysed by pyrroline-5-carboxylate reductase: proC.
* Hydroxyproline <=> L-1-Pyrroline-3-hydroxy-5-carboxylate. Hydroxyproline + NADP+ <=> L-1-Pyrroline-3-hydroxy-5-carboxylate + NADPH + H+ (R03293, EC 1.5.1.2). Catalysed by pyrroline-5-carboxylate reductase: proC.
* alpha-D-Ribose 1-phosphate <=> D-Ribose 5-phosphate (R01057, EC 5.4.2.2, 5.4.2.7). Catalysed by phosphoglucomutase: H9L01_03465; phosphopentomutase: H9L01_08085.
* UMP <=> UTP. UTP + H2O <=> UMP + Diphosphate (R00662, EC 3.6.1.-). Catalysed by nucleoside triphosphate pyrophosphatase: maf.
* UMP <=> Uracil. UMP + Diphosphate <=> Uracil + 5-Phospho-alpha-D-ribose 1-diphosphate (R00966, EC 2.4.2.9). Catalysed by uracil phosphoribosyltransferase: upp (H9L01_02350); pyrimidine operon attenuation protein / uracil phosphoribosyltransferase: pyrR (H9L01_10350), pyrR (H9L01_10520).
* UMP <=> Uridine. UTP + Uridine <=> UDP + UMP (R00967). Catalysed by uridine kinase: udk.
* UMP <=> Uridine. GTP + Uridine <=> GDP + UMP (R00968, EC 2.7.1.48). Catalysed by uridine kinase: udk.
* UMP <=> Uridine. ITP + Uridine <=> IDP + UMP (R00970). Catalysed by uridine kinase: udk.
* UMP <=> Uridine. dGTP + Uridine <=> dGDP + UMP (R01880). Catalysed by uridine kinase: udk.
* UMP <=> Uridine. dTTP + Uridine <=> dTDP + UMP (R02097). Catalysed by uridine kinase: udk.
* UMP <=> Uridine. dCTP + Uridine <=> dCDP + UMP (R02327). Catalysed by uridine kinase: udk.
* UMP <=> Uridine. dUTP + Uridine <=> dUDP + UMP (R02332). Catalysed by uridine kinase: udk.
* Thiamin diphosphate <=> Thiamin monophosphate. Thiamin diphosphate + H2O <=> Thiamin monophosphate + Orthophosphate (R00615, EC 3.6.1.-). Catalysed by ribosome biogenesis GTPase / thiamine phosphate phosphatase: rsgA.
* Thiamin diphosphate <=> Thiamin triphosphate. Thiamin diphosphate + ADP <=> Thiamin triphosphate + AMP (R11319, EC 2.7.4.3). Catalysed by adenylate kinase: H9L01_06040.
* Inositol 1-phosphate <=> myo-Inositol. Inositol 1-phosphate + H2O <=> myo-Inositol + Orthophosphate (R01185, EC 3.1.3.25). Catalysed by myo-inositol-1(or 4)-monophosphatase: H9L01_03530, H9L01_03535.
* Menaquinone <=> Menaquinol. Menaquinone + H+ + NADH <=> Menaquinol + NAD+ (R02964, EC 1.6.5.2). Catalysed by NAD(P)H dehydrogenase (quinone): H9L01_01965.
* meso-2,6-Diaminoheptanedioate <=> UDP-N-acetylmuramoyl-L-alanyl-gamma-D-glutamyl-meso-2,6-diaminopimelate. ATP + UDP-N-acetylmuramoyl-L-alanyl-D-glutamate + meso-2,6-Diaminoheptanedioate <=> ADP + Orthophosphate + UDP-N-acetylmuramoyl-L-alanyl-gamma-D-glutamyl-meso-2,6-diaminopimelate (R02788, EC 6.3.2.13). Catalysed by UDP-N-acetylmuramoyl-L-alanyl-D-glutamate--2,6-diaminopimelate ligase: H9L01_08765.
* UDP-N-acetylmuramoyl-L-alanyl-gamma-D-glutamyl-meso-2,6-diaminopimelate <=> UDP-N-acetylmuramoyl-L-alanyl-D-glutamyl-6-carboxy-L-lysyl-D-alanyl-D-alanine. ATP + UDP-N-acetylmuramoyl-L-alanyl-gamma-D-glutamyl-meso-2,6-diaminopimelate + D-Alanyl-D-alanine <=> ADP + Orthophosphate + UDP-N-acetylmuramoyl-L-alanyl-D-glutamyl-6-carboxy-L-lysyl-D-alanyl-D-alanine (R04617, EC 6.3.2.10). Catalysed by UDP-N-acetylmuramoyl-tripeptide--D-alanyl-D-alanine ligase: H9L01_10190.
* UDP-N-acetylmuramoyl-L-alanyl-D-glutamyl-6-carboxy-L-lysyl-D-alanyl-D-alanine <=> Undecaprenyl-diphospho-N-acetylmuramoyl-L-alanyl-D-glutamyl-meso-2,6-diaminopimeloyl-D-alanyl-D-alanine. UDP-N-acetylmuramoyl-L-alanyl-D-glutamyl-6-carboxy-L-lysyl-D-alanyl-D-alanine + di-trans,poly-cis-Undecaprenyl phosphate <=> UMP + Undecaprenyl-diphospho-N-acetylmuramoyl-L-alanyl-D-glutamyl-meso-2,6-diaminopimeloyl-D-alanyl-D-alanine (R05630, EC 2.7.8.13). Catalysed by phospho-N-acetylmuramoyl-pentapeptide-transferase: H9L01_09465.
* Undecaprenyl-diphospho-N-acetylmuramoyl-L-alanyl-D-glutamyl-meso-2,6-diaminopimeloyl-D-alanyl-D-alanine <=> Undecaprenyl-diphospho-N-acetylmuramoyl-(N-acetylglucosamine)-L-alanyl-D-glutamyl-meso-2,6-diaminopimeloyl-D-alanyl-D-alanine. Undecaprenyl-diphospho-N-acetylmuramoyl-L-alanyl-D-glutamyl-meso-2,6-diaminopimeloyl-D-alanyl-D-alanine + UDP-N-acetyl-alpha-D-glucosamine <=> Undecaprenyl-diphospho-N-acetylmuramoyl-(N-acetylglucosamine)-L-alanyl-D-glutamyl-meso-2,6-diaminopimeloyl-D-alanyl-D-alanine + UDP (R05032, EC 2.4.1.227). Catalysed by UDP-N-acetylglucosamine--N-acetylmuramyl-(pentapeptide) pyrophosphoryl-undecaprenol N-acetylglucosamine transferase: H9L01_00375, murG (H9L01_08335).
* alpha,alpha'-Trehalose 6-phosphate <=> D-Glucose. H2O + alpha,alpha'-Trehalose 6-phosphate <=> D-Glucose + D-Glucose 6-phosphate (R00837, EC 3.2.1.122, 3.2.1.93). Catalysed by trehalose-6-phosphate hydrolase: H9L01_05630, H9L01_10005; maltose-6'-phosphate glucosidase: H9L01_00530, H9L01_05450, H9L01_10440.
* D-Glucuronolactone <=> D-Glucarate. D-Glucuronolactone + NAD+ + 2 H2O <=> D-Glucarate + NADH + H+ (R02957, EC 1.2.1.3). Catalysed by aldehyde dehydrogenase (NAD+): H9L01_02685.
* Indole-3-acetaldehyde <=> Indole-3-acetate. Indole-3-acetaldehyde + NAD+ + H2O <=> Indole-3-acetate + NADH + H+ (R02678, EC 1.2.1.3). Catalysed by aldehyde dehydrogenase (NAD+): H9L01_02685.
* Phenylacetyl-CoA <=> Phenylacetic acid. Phenylacetyl-CoA + H2O <=> Phenylacetic acid + CoA (R09840, EC 3.1.2.-). Catalysed by acyl-CoA thioesterase: H9L01_07965.
* Nicotinate D-ribonucleotide <=> Nicotinate. Nicotinate D-ribonucleotide + Diphosphate + ADP + Orthophosphate <=> Nicotinate + 5-Phospho-alpha-D-ribose 1-diphosphate + ATP + H2O + H+ (R01724, EC 6.3.4.21). Catalysed by nicotinate phosphoribosyltransferase: H9L01_08825.
* Nicotinate D-ribonucleoside <=> Nicotinate. Nicotinate D-ribonucleoside + Orthophosphate <=> Nicotinate + alpha-D-Ribose 1-phosphate + H+ (R02295, EC 2.4.2.1). Catalysed by purine-nucleoside phosphorylase: H9L01_00950; purine-nucleoside phosphorylase: deoD.
* NAD+ <=> NADP+. ATP + NAD+ <=> ADP + NADP+ (R00104, EC 2.7.1.23). Catalysed by NAD+ kinase: H9L01_03005.
* NAD+ <=> Nicotinamide. NAD+ + Histone N6-acetyl-L-lysine + H2O <=> Nicotinamide + Histone-L-lysine + O-Acetyl-ADP-ribose + H+ (R10633, EC 2.3.1.286). Catalysed by NAD-dependent protein deacetylase/lipoamidase: H9L01_02730.
* NAD+ <=> Nicotinamide. NAD+ + Protein N6-acetyl-L-lysine + H2O <=> Nicotinamide + Protein lysine + O-Acetyl-ADP-ribose + H+ (R10634, EC 2.3.1.286). Catalysed by NAD-dependent protein deacetylase/lipoamidase: H9L01_02730.
* dGDP <=> dGTP. dGTP + Pyruvate <=> dGDP + Phosphoenolpyruvate (R01858, EC 2.7.1.40). Catalysed by pyruvate kinase: pyk.
* dGDP <=> dGMP. ATP + dGMP <=> ADP + dGDP (R02090, EC 2.7.4.8). Catalysed by guanylate kinase: gmk.
* dCDP <=> dCMP. ATP + dCMP <=> ADP + dCDP (R01665, EC 2.7.4.25). Catalysed by CMP/dCMP kinase: H9L01_08590.
* L-Alanine <=> Pyruvate. L-Alanine + NAD+ + H2O <=> Pyruvate + Ammonia + NADH + H+ (R00396, EC 1.4.1.1). Catalysed by alanine dehydrogenase: ald (H9L01_06625).
* L-Alanine <=> D-Alanine (R00401, EC 5.1.1.1). Catalysed by alanine racemase: alr (H9L01_03225).
* 2,3-Dihydroxytoluene <=> 2-Hydroxy-6-keto-2,4-heptadienoate. 2,3-Dihydroxytoluene + Oxygen <=> 2-Hydroxy-6-keto-2,4-heptadienoate (R04089, EC 1.13.11.2). Catalysed by catechol 2,3-dioxygenase: H9L01_03055.
* Thymine <=> Thymidine. Thymidine + Orthophosphate <=> Thymine + 2-Deoxy-D-ribose 1-phosphate (R01570, EC 2.4.2.2). Catalysed by pyrimidine-nucleoside phosphorylase: H9L01_08795.
* Thymidine <=> dTMP. ATP + Thymidine <=> ADP + dTMP (R01567, EC 2.7.1.21). Catalysed by thymidine kinase: H9L01_02380.
* dTTP <=> dTMP. dTTP + H2O <=> dTMP + Diphosphate (R11323, EC 3.6.1.-). Catalysed by nucleoside triphosphate pyrophosphatase: maf.
* Biotin <=> Biotinyl-5'-AMP. ATP + Biotin <=> Diphosphate + Biotinyl-5'-AMP (R01074, EC 6.3.4.15). Catalysed by BirA family transcriptional regulator, biotin operon repressor / biotin---[acetyl-CoA-carboxylase] ligase: H9L01_06260.
* Biotinyl-5'-AMP <=> Holo-[carboxylase]. Biotinyl-5'-AMP + Apo-[carboxylase] <=> AMP + Holo-[carboxylase] (R05145, EC 6.3.4.15). Catalysed by BirA family transcriptional regulator, biotin operon repressor / biotin---[acetyl-CoA-carboxylase] ligase: H9L01_06260.
* HCO3- <=> CO2. HCO3- + H+ <=> CO2 + H2O (R10092, EC 4.2.1.1). Catalysed by carbonic anhydrase: H9L01_09990.
* Starch <=> Dextrin. Starch <=> Dextrin + Maltose (R02112, EC 3.2.1.1). Catalysed by alpha-amylase: H9L01_10570, H9L01_10595.
* Maltodextrin <=> Maltose. Maltodextrin + H2O <=> Maltose (R11262, EC 3.2.1.1). Catalysed by alpha-amylase: H9L01_10570, H9L01_10595.
* Maltose <=> D-Glucose. Amylose + n D-Glucose <=> n Maltose (R05196, EC 2.4.1.25). Catalysed by 4-alpha-glucanotransferase: malQ.
* Tetrahydrobiopterin <=> 7,8-Dihydrobiopterin. Tetrahydrobiopterin + NADP+ <=> 7,8-Dihydrobiopterin + NADPH + H+ (R11765, EC 1.5.1.3). Catalysed by dihydrofolate reductase: H9L01_08800.
* Reduced FMN <=> FMN. Reduced FMN + NADP+ <=> FMN + NADPH + H+ (R05706, EC 1.5.1.38). Catalysed by FMN reductase: H9L01_03690, H9L01_09180.
* Propanoate <=> Propanoyl phosphate. ATP + Propanoate <=> ADP + Propanoyl phosphate (R01353, EC 2.7.2.1). Catalysed by acetate kinase: H9L01_08425.
* D-Tagatose 6-phosphate <=> D-Tagatose 1,6-bisphosphate. D-Tagatose 6-phosphate + ATP <=> D-Tagatose 1,6-bisphosphate + ADP (R03236, EC 2.7.1.11). Catalysed by 6-phosphofructokinase 1: pfkA; ATP-dependent phosphofructokinase / diphosphate-dependent phosphofructokinase: H9L01_00225.
* D-Tagatose 6-phosphate <=> D-Tagatose 1,6-bisphosphate. CTP + D-Tagatose 6-phosphate <=> CDP + D-Tagatose 1,6-bisphosphate (R03237, EC 2.7.1.11). Catalysed by 6-phosphofructokinase 1: pfkA.
* D-Tagatose 6-phosphate <=> D-Tagatose 1,6-bisphosphate. UTP + D-Tagatose 6-phosphate <=> UDP + D-Tagatose 1,6-bisphosphate (R03238, EC 2.7.1.11). Catalysed by 6-phosphofructokinase 1: pfkA.
* D-Tagatose 6-phosphate <=> D-Tagatose 1,6-bisphosphate. ITP + D-Tagatose 6-phosphate <=> IDP + D-Tagatose 1,6-bisphosphate (R03239, EC 2.7.1.11). Catalysed by 6-phosphofructokinase 1: pfkA.

This pathway is Metabolic pathways - Erysipelothrix inopinata.
KEGG pathway eio01100
